2775506928_genes (wtscott31/megasphaera-mjr8396c-gem): pyrimidine deoxyribonucleotides de novo biosynthesis III
Organism: an organism or community that the file does not name
18 reactions and 7 genes.

1. ATP phosphohydrolase (protein-secreting) (rxn00062_c0), EC 7.1.2.2
   H2O + ATP → Phosphate + H+ + ADP  (cytosol)
   Genes: 2776382210 or 2776381581 or 2776382163 or 2776383005

2. NAD+ phosphohydrolase (rxn00076_c0), EC 3.6.1.23, 3.6.1.9
   H2O + NAD → 2 H+ + AMP + Nicotinamide ribonucleotide  (cytosol)
   Genes: 2776383131

3. FAD nucleotidohydrolase (rxn00121_c0), EC 3.6.1.23, 3.6.1.9
   H2O + FAD → 2 H+ + AMP + FMN  (cytosol)
   Genes: 2776383131

4. UDP-glucose glucophosphohydrolase (rxn00212_c0), EC 3.6.1.23, 3.6.1.9
   H2O + UDP-glucose → 2 H+ + UMP + Glucose-1-phosphate  (cytosol)
   Genes: 2776383131

5. GTP diphosphohydrolase (diphosphate-forming) (rxn00301_c0), EC 3.6.1.23, 3.6.1.9
   H2O + GTP → PPi + 2 H+ + GMP  (cytosol)
   Genes: 2776383131

6. 3'-phosphoadenylyl-sulfate sulfohydrolase (rxn00359_c0), EC 3.6.1.23, 3.6.1.9
   H2O + 3-phosphoadenylylsulfate → 2 H+ + Adenosine 3-5-bisphosphate + Sulfate  (cytosol)
   Genes: 2776383131

7. Uridine triphosphate pyrophosphohydrolase (rxn00463_c0), EC 3.6.1.23, 3.6.1.9
   H2O + UTP → PPi + 2 H+ + UMP  (cytosol)
   Genes: 2776383131

8. Inosine 5'-triphosphate pyrophosphohydrolase (rxn00514_c0), EC 3.6.1.23, 3.6.1.9
   H2O + ITP → PPi + 2 H+ + IMP  (cytosol)
   Genes: 2776383131

9. 2'-Deoxyguanosine 5'-triphosphate diphosphohydrolase (rxn01351_c0), EC 3.6.1.23, 3.6.1.9
   H2O + dGTP → PPi + 2 H+ + dGMP  (cytosol)
   Genes: 2776383131

10. ATP:(d)GMP phosphotransferase (rxn01509_c0), EC 2.7.4.8
   H+ + ATP + dGMP ⇌ ADP + dGDP  (cytosol)
   Genes: 2776383150

11. dUTP nucleotidohydrolase (rxn01519_c0), EC 3.6.1.23, 3.6.1.9
   H2O + dUTP → PPi + 2 H+ + dUMP  (cytosol)
   Genes: 2776383131

12. XTP pyrophosphohydrolase (rxn01962_c0), EC 3.6.1.23, 3.6.1.9
   H2O + XTP → PPi + 2 H+ + XMP  (cytosol)
   Genes: 2776383131

13. Deamino-NAD+ nucleotidohydrolase (rxn02154_c0), EC 3.6.1.23, 3.6.1.9
   H2O + Deamido-NAD → 2 H+ + AMP + Nicotinate ribonucleotide  (cytosol)
   Genes: 2776383131

14. Dephospho-CoA nucleotidohydrolase (rxn02176_c0), EC 3.6.1.23, 3.6.1.9
   H2O + Dephospho-CoA → 2 H+ + AMP + Phosphopantetheine  (cytosol)
   Genes: 2776383131

15. 2'-Deoxyinosine-5'-triphosphate pyrophosphohydrolase (rxn02518_c0), EC 3.6.1.23, 3.6.1.9
   H2O + dITP → PPi + 2 H+ + dIMP  (cytosol)
   Genes: 2776383131

16. Dinucleotide nucleotidohydrolase (rxn05763_c0), EC 3.6.1.23, 3.6.1.9
   H2O + Dinucleotide → 2 Mononucleotide  (cytosol)
   Genes: 2776383131

17. ATP:deoxynucleoside-phosphate phosphotransferase (rxn06630_c0), EC 2.7.4.25, 2.7.4.14, 2.7.4.13
   ATP + Deoxynucleoside phosphate ⇌ ADP + Deoxynucleoside diphosphate  (cytosol)
   Genes: 2776382369

18. inosine triphosphate pyrophosphatase (rxn11771_c0), EC 3.6.1.23, 3.6.1.9
   H2O + 6-Thioinosine-5'-triphosphate → PPi + H+ + 6-Thioinosine 5'-monophosphate  (cytosol)
   Genes: 2776383131

Genes: 2776382210, 2776381581, 2776382163, 2776383005, 2776383131, 2776383150, 2776382369